One subsystem of Serratia_liquefaciens_S45_bc45_testmultiplegenomes (TheMEMOLab/SalmonMicrobialGenomeAtlas_SMGA), a genome-scale metabolic model of Serratia liquefaciens: 8 reactions and 16 genes.

- L-3-Cyanoalanine + L-glutamate + H+ <=> gamma-Glutamyl-beta-cyanoalanine + H2O in the cytosol. (5-Glutamyl)-peptide:amino-acid 5-glutamyltransferase, encoded by Serratia_liquefaciens_S45_bc45__testmultiplegenomes.RAST.CDS.989 or Serratia_liquefaciens_S45_bc45__testmultiplegenomes.RAST.CDS.4565 or Serratia_liquefaciens_S45_bc45__testmultiplegenomes.RAST.CDS.855 or Serratia_liquefaciens_S45_bc45__testmultiplegenomes.RAST.CDS.988.
- L-3-Cyanoalanine + L-glutamate + 2 H+ => gamma-Glutamyl-3-aminopropiononitrile + CO2 + H2O in the cytosol. (5-Glutamyl)-peptide:amino-acid 5-glutamyltransferase, encoded by Serratia_liquefaciens_S45_bc45__testmultiplegenomes.RAST.CDS.988 or Serratia_liquefaciens_S45_bc45__testmultiplegenomes.RAST.CDS.855 or Serratia_liquefaciens_S45_bc45__testmultiplegenomes.RAST.CDS.989 or Serratia_liquefaciens_S45_bc45__testmultiplegenomes.RAST.CDS.4565.
- L-cysteinylglycine + H2O => L-cysteine + Glycine in the cytosol. Alanyl Aminopeptidase (Cys-Gly) (EC 3.4.11.1, 3.4.11.2, 3.4.11.23), encoded by (Serratia_liquefaciens_S45_bc45__testmultiplegenomes.RAST.CDS.3020 or Serratia_liquefaciens_S45_bc45__testmultiplegenomes.RAST.CDS.458) or Serratia_liquefaciens_S45_bc45__testmultiplegenomes.RAST.CDS.239 or Serratia_liquefaciens_S45_bc45__testmultiplegenomes.RAST.CDS.5491 or (Serratia_liquefaciens_S45_bc45__testmultiplegenomes.RAST.CDS.4145 or Serratia_liquefaciens_S45_bc45__testmultiplegenomes.RAST.CDS.1407) or Serratia_liquefaciens_S45_bc45__testmultiplegenomes.RAST.CDS.239 or Serratia_liquefaciens_S45_bc45__testmultiplegenomes.RAST.CDS.3194.
- ATP + L-cysteine + L-glutamate => ADP + gamma-L-Glutamyl-L-cysteine + H+ + phosphate in the cytosol. Gamma-Glutamylcysteine Synthetase (EC 6.3.2.2), encoded by Serratia_liquefaciens_S45_bc45__testmultiplegenomes.RAST.CDS.1055.
- ATP + gamma-L-Glutamyl-L-cysteine + Glycine => ADP + Reduced glutathione + H+ + phosphate in the cytosol. Glutathione Synthetase (EC 6.3.2.3), encoded by Serratia_liquefaciens_S45_bc45__testmultiplegenomes.RAST.CDS.2762.
- 2 Reduced glutathione + Hydrogen peroxide => Oxidized glutathione + 2 H2O in the cytosol. Glutathione Peroxidase, encoded by Serratia_liquefaciens_S45_bc45__testmultiplegenomes.RAST.CDS.4932 or Serratia_liquefaciens_S45_bc45__testmultiplegenomes.RAST.CDS.4954.
- 2 Reduced glutathione + NADP+ <=> Oxidized glutathione + H+ + NADPH in the cytosol. glutathione disulfide reductase, encoded by Serratia_liquefaciens_S45_bc45__testmultiplegenomes.RAST.CDS.2126.
- L-cysteinylglycine + L-glutamate => Reduced glutathione + H2O in the cytosol. Gamma-glutamyltransferase, encoded by Serratia_liquefaciens_S45_bc45__testmultiplegenomes.RAST.CDS.4565 or Serratia_liquefaciens_S45_bc45__testmultiplegenomes.RAST.CDS.989 or Serratia_liquefaciens_S45_bc45__testmultiplegenomes.RAST.CDS.855 or Serratia_liquefaciens_S45_bc45__testmultiplegenomes.RAST.CDS.988.

Genes: Serratia_liquefaciens_S45_bc45__testmultiplegenomes.RAST.CDS.989, Serratia_liquefaciens_S45_bc45__testmultiplegenomes.RAST.CDS.4565, Serratia_liquefaciens_S45_bc45__testmultiplegenomes.RAST.CDS.855, Serratia_liquefaciens_S45_bc45__testmultiplegenomes.RAST.CDS.988, Serratia_liquefaciens_S45_bc45__testmultiplegenomes.RAST.CDS.3020, Serratia_liquefaciens_S45_bc45__testmultiplegenomes.RAST.CDS.458, Serratia_liquefaciens_S45_bc45__testmultiplegenomes.RAST.CDS.239, Serratia_liquefaciens_S45_bc45__testmultiplegenomes.RAST.CDS.5491, Serratia_liquefaciens_S45_bc45__testmultiplegenomes.RAST.CDS.4145, Serratia_liquefaciens_S45_bc45__testmultiplegenomes.RAST.CDS.1407, Serratia_liquefaciens_S45_bc45__testmultiplegenomes.RAST.CDS.3194, Serratia_liquefaciens_S45_bc45__testmultiplegenomes.RAST.CDS.1055, Serratia_liquefaciens_S45_bc45__testmultiplegenomes.RAST.CDS.4932, Serratia_liquefaciens_S45_bc45__testmultiplegenomes.RAST.CDS.4954, Serratia_liquefaciens_S45_bc45__testmultiplegenomes.RAST.CDS.2126, Serratia_liquefaciens_S45_bc45__testmultiplegenomes.RAST.CDS.2762

Subsystem: Glutathione metabolism